Pathway: O-Antigen nucleotide sugar biosynthesis - Acinetobacter sp. 2019-01-05
KEGG pathway aczq00541
Organism: Acinetobacter sp. 2019-01-05 (Prokaryotes > Bacteria > other Gammaproteobacteria > Acinetobacter)
Genes are placed on KEGG's reference pathway by orthology. The organism may not use every step.
Only part of this genome's gene assignments is listed here.
Class: Metabolism > Glycan biosynthesis and metabolism

CMP-KDO biosynthesis, ribulose-5P => CMP-KDO (module M00063, complete in this genome):
1. D-Ribulose 5-phosphate <=> D-Arabinose 5-phosphate. Reaction R01530.
2. D-Arabinose 5-phosphate => 3-Deoxy-D-manno-octulosonate 8-phosphate. 3-Deoxy-D-manno-octulosonate 8-phosphate + Orthophosphate <=> Phosphoenolpyruvate + D-Arabinose 5-phosphate + H2O (R03254, EC 2.5.1.55). Catalysed by 2-dehydro-3-deoxyphosphooctonate aldolase (KDO 8-P synthase): kdsA (SC192_10540).
3. 3-Deoxy-D-manno-octulosonate 8-phosphate => 3-Deoxy-D-manno-octulosonate. Reaction R03350.
4. 3-Deoxy-D-manno-octulosonate => CMP-3-deoxy-D-manno-octulosonate. CTP + 3-Deoxy-D-manno-octulosonate <=> Diphosphate + CMP-3-deoxy-D-manno-octulosonate (R03351, EC 2.7.7.38). Catalysed by 3-deoxy-manno-octulosonate cytidylyltransferase (CMP-KDO synthetase): kdsB (SC192_08435).

Further reactions:
  dTDP-glucose => dTDP-4-oxo-6-deoxy-D-glucose. dTDP-glucose <=> dTDP-4-oxo-6-deoxy-D-glucose + H2O (R06513, EC 4.2.1.46). Catalysed by dTDP-glucose 4,6-dehydratase: rfbB (SC192_18125).
  UDP-N-acetyl-alpha-D-glucosamine <=> UDP-N-acetyl-D-mannosamine (R00420, EC 5.1.3.14). Catalysed by UDP-N-acetylglucosamine 2-epimerase (non-hydrolysing): wecB (SC192_05050).
  D-Glucose 1-phosphate <=> UDP-glucose. UTP + D-Glucose 1-phosphate <=> Diphosphate + UDP-glucose (R00289, EC 2.7.7.9). Catalysed by UTP--glucose-1-phosphate uridylyltransferase: galU (SC192_18070).
  N-Acetyl-alpha-D-glucosamine 1-phosphate => UDP-N-acetyl-alpha-D-glucosamine. UTP + N-Acetyl-alpha-D-glucosamine 1-phosphate <=> Diphosphate + UDP-N-acetyl-alpha-D-glucosamine (R00416, EC 2.7.7.23). Catalysed by bifunctional UDP-N-acetylglucosamine pyrophosphorylase / glucosamine-1-phosphate N-acetyltransferase: glmU (SC192_00470).

Modules complete in this genome:
  CMP-KDO biosynthesis, ribulose-5P => CMP-KDO (M00063)
